2-Oxocarboxylic acid metabolism - Shewanella benthica
KEGG pathway sbk01210
Organism: Shewanella benthica (Prokaryotes > Bacteria > other Gammaproteobacteria > Shewanella)
Derived from the reference map by orthology, which does not show that the pathway is active here.
Class: Pathway map

2-Oxocarboxylic acids, also called 2-oxo acids and alpha-keto acids, are the most elementary set of metabolites that includes pyruvate (2-oxopropanoate), 2-oxobutanoate, oxaloacetate (2-oxosuccinate) and 2-oxoglutarate. This diagram illustrates the architecture of chain extension and modification reaction modules for 2-oxocarboxylic acids. The chain extension module RM001 is a tricarboxylic pathway where acetyl-CoA derived carbon is used to extend the chain length by one. The chain modification modules RM002 (including RM032) and RM033, together with a reductive amination step (RC00006 or RC00036), generate basic and branched-chain amino acids, respectively. The modification module RM030 is used in the biosynthesis of glucosinolates, a class of plant secondary metabolites, for conversion to oxime followed by addition of thio-glucose moiety. Furthermore, the chain extension from 2-oxoadipate to 2-oxosuberate is followed by coenzyme B biosynthesis in methonogenic archaea.

## Valine/isoleucine biosynthesis, pyruvate => valine / 2-oxobutanoate => isoleucine (module M00019, complete in this genome)
1. Pyruvate => (S)-2-Acetolactate. (S)-2-Acetolactate + CO2 <=> 2 Pyruvate (R00226, EC 2.2.1.6). Catalysed by acetolactate synthase I/II/III large subunit: ilvG (SHEWBE_0020), ilvI (SHEWBE_3060); acetolactate synthase I/III small subunit: ilvH (SHEWBE_3061); acetolactate synthase II small subunit: SHEWBE_0019.
2. (S)-2-Acetolactate <=> 3-Hydroxy-3-methyl-2-oxobutanoic acid (R05071, EC 1.1.1.86). Catalysed by ketol-acid reductoisomerase: ilvC (SHEWBE_0022).
3. 3-Hydroxy-3-methyl-2-oxobutanoic acid => (R)-2,3-Dihydroxy-3-methylbutanoate. (R)-2,3-Dihydroxy-3-methylbutanoate + NADP+ <=> 3-Hydroxy-3-methyl-2-oxobutanoic acid + NADPH + H+ (R04440, EC 1.1.1.86). Catalysed by ketol-acid reductoisomerase: ilvC.
  Alternative to steps 2-3: (S)-2-Acetolactate => (R)-2,3-Dihydroxy-3-methylbutanoate. (R)-2,3-Dihydroxy-3-methylbutanoate + NADP+ <=> (S)-2-Acetolactate + NADPH + H+ (R04439, EC 1.1.1.86). Catalysed by ketol-acid reductoisomerase: ilvC.
4. (R)-2,3-Dihydroxy-3-methylbutanoate => 3-Methyl-2-oxobutanoic acid. (R)-2,3-Dihydroxy-3-methylbutanoate <=> 3-Methyl-2-oxobutanoic acid + H2O (R04441, EC 4.2.1.9). Catalysed by dihydroxy-acid dehydratase: ilvD (SHEWBE_0017).
5. 3-Methyl-2-oxobutanoic acid <=> L-Valine. L-Valine + 2-Oxoglutarate <=> 3-Methyl-2-oxobutanoic acid + L-Glutamate (R01214, EC 2.6.1.42). Catalysed by branched-chain amino acid aminotransferase: ilvE (SHEWBE_0018), ilvE (SHEWBE_0123).
6. New starting compound: 2-Oxobutanoate => (S)-2-Aceto-2-hydroxybutanoate. Pyruvate + 2-Oxobutanoate <=> (S)-2-Aceto-2-hydroxybutanoate + CO2 (R08648, EC 2.2.1.6). Catalysed by acetolactate synthase I/II/III large subunit: ilvG, ilvI; acetolactate synthase I/III small subunit: ilvH; acetolactate synthase II small subunit: SHEWBE_0019.
7. (S)-2-Aceto-2-hydroxybutanoate <=> (R)-3-Hydroxy-3-methyl-2-oxopentanoate (R05069, EC 1.1.1.86). Catalysed by ketol-acid reductoisomerase: ilvC.
8. (R)-3-Hydroxy-3-methyl-2-oxopentanoate => (R)-2,3-Dihydroxy-3-methylpentanoate. (R)-2,3-Dihydroxy-3-methylpentanoate + NADP+ <=> (R)-3-Hydroxy-3-methyl-2-oxopentanoate + NADPH + H+ (R05068, EC 1.1.1.86). Catalysed by ketol-acid reductoisomerase: ilvC.
9. (R)-2,3-Dihydroxy-3-methylpentanoate => (S)-3-Methyl-2-oxopentanoic acid. (R)-2,3-Dihydroxy-3-methylpentanoate <=> (S)-3-Methyl-2-oxopentanoic acid + H2O (R05070, EC 4.2.1.9). Catalysed by dihydroxy-acid dehydratase: ilvD.
10. (S)-3-Methyl-2-oxopentanoic acid <=> L-Isoleucine. L-Isoleucine + 2-Oxoglutarate <=> (S)-3-Methyl-2-oxopentanoic acid + L-Glutamate (R02199, EC 2.6.1.42). Catalysed by branched-chain amino acid aminotransferase: ilvE.

## Citrate cycle, first carbon oxidation, oxaloacetate => 2-oxoglutarate (module M00010, complete in this genome)
1. Oxaloacetate + Acetyl-CoA => Citrate. Citrate + CoA <=> Acetyl-CoA + H2O + Oxaloacetate (R00351, EC 2.3.3.1, 2.3.3.5). Catalysed by citrate synthase: gltA (SHEWBE_3179); 2-methylcitrate synthase: prpC (SHEWBE_2047).
2. Citrate => Isocitrate. Citrate <=> cis-Aconitate + H2O (R01325, EC 4.2.1.3). Catalysed by aconitate hydratase 2 / 2-methylisocitrate dehydratase: acnB (SHEWBE_0920). Then: Isocitrate <=> cis-Aconitate + H2O (R01900, EC 4.2.1.3). Catalysed by aconitate hydratase 2 / 2-methylisocitrate dehydratase: acnB. Alternatively: Citrate <=> Isocitrate (R01324, EC 4.2.1.3). Catalysed by aconitate hydratase 2 / 2-methylisocitrate dehydratase: acnB.
3. Isocitrate => 2-Oxoglutarate. Isocitrate + NADP+ <=> Oxalosuccinate + NADPH + H+ (R01899, EC 1.1.1.42). Catalysed by isocitrate dehydrogenase: idh (SHEWBE_2370). Then: Oxalosuccinate <=> 2-Oxoglutarate + CO2 (R00268, EC 1.1.1.42). Catalysed by isocitrate dehydrogenase: idh. Alternatively: Isocitrate + NADP+ <=> 2-Oxoglutarate + CO2 + NADPH + H+ (R00267, EC 1.1.1.42). Catalysed by isocitrate dehydrogenase: idh. Alternatively: Isocitrate + NAD+ <=> 2-Oxoglutarate + CO2 + NADH + H+ (R00709, EC 1.1.1.41). Catalysed by isocitrate dehydrogenase (NAD+): leuB (SHEWBE_1843).

## Ornithine biosynthesis, glutamate => ornithine (module M00028, complete in this genome)
1. L-Glutamate => N-Acetyl-L-glutamate. Acetyl-CoA + L-Glutamate <=> CoA + N-Acetyl-L-glutamate (R00259, EC 2.3.1.1). Catalysed by amino-acid N-acetyltransferase: argA (SHEWBE_0196).
2. N-Acetyl-L-glutamate => N-Acetyl-L-glutamate 5-phosphate. ATP + N-Acetyl-L-glutamate <=> ADP + N-Acetyl-L-glutamate 5-phosphate (R02649, EC 2.7.2.8). Catalysed by acetylglutamate kinase: argB (SHEWBE_0867).
3. N-Acetyl-L-glutamate 5-phosphate => N-Acetyl-L-glutamate 5-semialdehyde. N-Acetyl-L-glutamate 5-semialdehyde + Orthophosphate + NADP+ <=> N-Acetyl-L-glutamate 5-phosphate + NADPH + H+ (R03443, EC 1.2.1.38). Catalysed by N-acetyl-gamma-glutamyl-phosphate reductase: argC (SHEWBE_0866).
4. N-Acetyl-L-glutamate 5-semialdehyde => N-Acetylornithine. N-Acetylornithine + 2-Oxoglutarate <=> N-Acetyl-L-glutamate 5-semialdehyde + L-Glutamate (R02283, EC 2.6.1.11). Catalysed by acetylornithine/N-succinyldiaminopimelate aminotransferase: astC (SHEWBE_1166).
5. N-Acetylornithine => L-Ornithine. N-Acetylornithine + H2O <=> Acetate + L-Ornithine (R00669, EC 3.5.1.16). Catalysed by acetylornithine deacetylase: argE (SHEWBE_0865).

## Leucine biosynthesis, 2-oxoisovalerate => 2-oxoisocaproate (module M00432, complete in this genome)
1. 3-Methyl-2-oxobutanoic acid + Acetyl-CoA => alpha-Isopropylmalate. alpha-Isopropylmalate + CoA <=> Acetyl-CoA + 3-Methyl-2-oxobutanoic acid + H2O (R01213, EC 2.3.3.13). Catalysed by 2-isopropylmalate synthase: leuA (SHEWBE_0189).
2. alpha-Isopropylmalate => (2R,3S)-3-Isopropylmalate. alpha-Isopropylmalate <=> 2-Isopropylmaleate + H2O (R03968, EC 4.2.1.33). Catalysed by 3-isopropylmalate/(R)-2-methylmalate dehydratase large subunit: leuC (SHEWBE_0186); 3-isopropylmalate/(R)-2-methylmalate dehydratase small subunit: leuD (SHEWBE_0185). Then: (2R,3S)-3-Isopropylmalate <=> 2-Isopropylmaleate + H2O (R04001, EC 4.2.1.33). Catalysed by 3-isopropylmalate/(R)-2-methylmalate dehydratase large subunit: leuC; 3-isopropylmalate/(R)-2-methylmalate dehydratase small subunit: leuD.
3. (2R,3S)-3-Isopropylmalate => 4-Methyl-2-oxopentanoate. (2R,3S)-3-Isopropylmalate + NAD+ <=> (2S)-2-Isopropyl-3-oxosuccinate + NADH + H+ (R04426, EC 1.1.1.85). Catalysed by 3-isopropylmalate dehydrogenase: leuB (SHEWBE_0188). Then: 4-Methyl-2-oxopentanoate + CO2 <=> (2S)-2-Isopropyl-3-oxosuccinate (R01652). Non-enzymatic.

## Pyruvate oxidation, pyruvate => acetyl-CoA (module M00307, complete in this genome)
1. Pyruvate + Thiamin diphosphate => 2-(alpha-Hydroxyethyl)thiamine diphosphate. Pyruvate + Thiamin diphosphate <=> 2-(alpha-Hydroxyethyl)thiamine diphosphate + CO2 (R00014, EC 1.2.4.1, 2.2.1.6). Catalysed by pyruvate dehydrogenase E1 component: aceE (SHEWBE_0910); acetolactate synthase I/II/III large subunit: ilvG, ilvI; acetolactate synthase I/III small subunit: ilvH; acetolactate synthase II small subunit: SHEWBE_0019.
2. 2-(alpha-Hydroxyethyl)thiamine diphosphate + Enzyme N6-(lipoyl)lysine <=> [Dihydrolipoyllysine-residue acetyltransferase] S-acetyldihydrolipoyllysine + Thiamin diphosphate (R03270, EC 1.2.4.1). Catalysed by pyruvate dehydrogenase E1 component: aceE.
3. [Dihydrolipoyllysine-residue acetyltransferase] S-acetyldihydrolipoyllysine => Acetyl-CoA + Enzyme N6-(dihydrolipoyl)lysine. Acetyl-CoA + Enzyme N6-(dihydrolipoyl)lysine <=> CoA + [Dihydrolipoyllysine-residue acetyltransferase] S-acetyldihydrolipoyllysine (R02569, EC 2.3.1.12). Catalysed by pyruvate dehydrogenase E2 component (dihydrolipoyllysine-residue acetyltransferase): aceF (SHEWBE_0911).
  Alternative to steps 1-3: Pyruvate => Acetyl-CoA. Pyruvate + CoA + NAD+ <=> Acetyl-CoA + CO2 + NADH + H+ (R00209, EC 1.2.1.104). Catalysed by pyruvate dehydrogenase E1 component: aceE; dihydrolipoyl dehydrogenase: lpd (SHEWBE_0912); pyruvate dehydrogenase E2 component (dihydrolipoyllysine-residue acetyltransferase): aceF. Alternatively: 2 Reduced ferredoxin + Acetyl-CoA + CO2 + 2 H+ <=> 2 Oxidized ferredoxin + Pyruvate + CoA (R01196, EC 1.2.7.1). Catalysed by pyruvate-ferredoxin/flavodoxin oxidoreductase: nifJ (SHEWBE_3745), SHEWBE_4177. Alternatively: Pyruvate + CoA + Oxidized flavodoxin <=> Acetyl-CoA + CO2 + Reduced flavodoxin (R10866, EC 1.2.8.1). Catalysed by pyruvate-ferredoxin/flavodoxin oxidoreductase: nifJ, SHEWBE_4177.
4. Enzyme N6-(dihydrolipoyl)lysine => Enzyme N6-(lipoyl)lysine. Enzyme N6-(dihydrolipoyl)lysine + NAD+ <=> Enzyme N6-(lipoyl)lysine + NADH + H+ (R07618, EC 1.8.1.4). Catalysed by dihydrolipoyl dehydrogenase: lpd.

## Isoleucine biosynthesis, pyruvate => 2-oxobutanoate (module M00535, partly present)
1. Pyruvate => (R)-2-Methylmalate. Reaction R07399. No gene is listed for this step.
2. (R)-2-Methylmalate => 2-Methylmaleate. (R)-2-Methylmalate <=> 2-Methylmaleate + H2O (R03896, EC 4.2.1.35). Catalysed by 3-isopropylmalate/(R)-2-methylmalate dehydratase large subunit: leuC; 3-isopropylmalate/(R)-2-methylmalate dehydratase small subunit: leuD.
3. 2-Methylmaleate => D-erythro-3-Methylmalate. 2-Methylmaleate + H2O <=> D-erythro-3-Methylmalate (R03898, EC 4.2.1.35). Catalysed by 3-isopropylmalate/(R)-2-methylmalate dehydratase large subunit: leuC; 3-isopropylmalate/(R)-2-methylmalate dehydratase small subunit: leuD.
4. D-erythro-3-Methylmalate => 2-Oxobutanoate. 2-Oxobutanoate + CO2 + NADH + H+ <=> D-erythro-3-Methylmalate + NAD+ (R00994, EC 1.1.1.85). Catalysed by 3-isopropylmalate dehydrogenase: leuB.

## Further reactions
  L-Aspartate => 4-Phospho-L-aspartate. ATP + L-Aspartate <=> ADP + 4-Phospho-L-aspartate (R00480, EC 2.7.2.4). Catalysed by aspartate kinase: lysC (SHEWBE_1287).
  4-Phospho-L-aspartate => L-Aspartate 4-semialdehyde. L-Aspartate 4-semialdehyde + Orthophosphate + NADP+ <=> 4-Phospho-L-aspartate + NADPH + H+ (R02291, EC 1.2.1.11). Catalysed by aspartate-semialdehyde dehydrogenase: usg (SHEWBE_2236).
  2-Oxoglutarate <=> L-Glutamate. L-Alanine + 2-Oxoglutarate <=> Pyruvate + L-Glutamate (R00258, EC 2.6.1.2). Catalysed by alanine-synthesizing transaminase: yfbQ (SHEWBE_2827).
  Links 2-Oxoglutarate + L-Phenylalanine and L-Glutamate + Phenylpyruvate. L-Phenylalanine + 2-Oxoglutarate <=> Phenylpyruvate + L-Glutamate (R00694, EC 2.6.1.1). Catalysed by aspartate aminotransferase: aspC (SHEWBE_2787).
  Links 2-Oxoglutarate + L-Tyrosine and L-Glutamate + 3-(4-Hydroxyphenyl)pyruvate. L-Tyrosine + 2-Oxoglutarate <=> 3-(4-Hydroxyphenyl)pyruvate + L-Glutamate (R00734, EC 2.6.1.1). Catalysed by aspartate aminotransferase: aspC.
  2-Oxoglutarate => Succinyl-CoA. 2-Oxoglutarate + CoA + NAD+ <=> Succinyl-CoA + CO2 + NADH + H+ (R08549, EC 1.2.1.105). Catalysed by 2-oxoglutarate dehydrogenase E1 component: sucA (SHEWBE_3172); dihydrolipoyl dehydrogenase: lpd; 2-oxoglutarate dehydrogenase E2 component (dihydrolipoamide succinyltransferase): sucB (SHEWBE_3171).
  2-Oxoadipate => Glutaryl-CoA. 2-Oxoadipate + CoA + NAD+ <=> Glutaryl-CoA + CO2 + NADH + H+ (R01933, EC 1.2.1.-). Catalysed by dihydrolipoyl dehydrogenase: lpd; 2-oxoglutarate dehydrogenase E2 component (dihydrolipoamide succinyltransferase): sucB.
  3-Methyl-2-oxobutanoic acid => 2-Methylpropanoyl-CoA. 3-Methyl-2-oxobutanoic acid + CoA + NAD+ <=> 2-Methylpropanoyl-CoA + CO2 + NADH + H+ (R01210, EC 1.2.1.25). Catalysed by 2-oxoisovalerate dehydrogenase E1 component subunit alpha: SHEWBE_2813; 2-oxoisovalerate dehydrogenase E1 component subunit beta: SHEWBE_2812; dihydrolipoyl dehydrogenase: lpd; 2-oxoisovalerate dehydrogenase E2 component (dihydrolipoyl transacylase): SHEWBE_2811; 2-oxoisovalerate dehydrogenase E1 component: SHEWBE_4196.
  2-Oxobutanoate <=> (S)-2-Aminobutanoate. (S)-2-Aminobutanoate + 2-Oxoglutarate <=> 2-Oxobutanoate + L-Glutamate (R10991, EC 2.6.1.42). Catalysed by branched-chain amino acid aminotransferase: ilvE.
  (S)-3-Methyl-2-oxopentanoic acid => (S)-2-Methylbutanoyl-CoA. (S)-3-Methyl-2-oxopentanoic acid + CoA + NAD+ <=> (S)-2-Methylbutanoyl-CoA + CO2 + NADH + H+ (R03171, EC 1.2.1.25). Catalysed by 2-oxoisovalerate dehydrogenase E1 component subunit alpha: SHEWBE_2813; 2-oxoisovalerate dehydrogenase E1 component subunit beta: SHEWBE_2812; dihydrolipoyl dehydrogenase: lpd; 2-oxoisovalerate dehydrogenase E2 component (dihydrolipoyl transacylase): SHEWBE_2811; 2-oxoisovalerate dehydrogenase E1 component: SHEWBE_4196.
  Oxaloacetate <=> L-Aspartate. L-Aspartate + 2-Oxoglutarate <=> Oxaloacetate + L-Glutamate (R00355, EC 2.6.1.1). Catalysed by aspartate aminotransferase: aspC.
  alpha-Isopropylmalate => (2R,3S)-3-Isopropylmalate. (2R,3S)-3-Isopropylmalate <=> alpha-Isopropylmalate (R10170, EC 4.2.1.33). Catalysed by 3-isopropylmalate/(R)-2-methylmalate dehydratase large subunit: leuC; 3-isopropylmalate/(R)-2-methylmalate dehydratase small subunit: leuD.
  (2R,3S)-3-Isopropylmalate => 4-Methyl-2-oxopentanoate. (2R,3S)-3-Isopropylmalate + NAD+ <=> 4-Methyl-2-oxopentanoate + CO2 + NADH + H+ (R10052, EC 1.1.1.85). Catalysed by 3-isopropylmalate dehydrogenase: leuB.
  4-Methyl-2-oxopentanoate <=> L-Leucine. L-Leucine + 2-Oxoglutarate <=> 4-Methyl-2-oxopentanoate + L-Glutamate (R01090, EC 2.6.1.42). Catalysed by branched-chain amino acid aminotransferase: ilvE.
  4-Methyl-2-oxopentanoate => 3-Methylbutanoyl-CoA. 4-Methyl-2-oxopentanoate + CoA + NAD+ <=> 3-Methylbutanoyl-CoA + CO2 + NADH + H+ (R01651, EC 1.2.1.25). Catalysed by 2-oxoisovalerate dehydrogenase E1 component subunit alpha: SHEWBE_2813; 2-oxoisovalerate dehydrogenase E1 component subunit beta: SHEWBE_2812; dihydrolipoyl dehydrogenase: lpd; 2-oxoisovalerate dehydrogenase E2 component (dihydrolipoyl transacylase): SHEWBE_2811; 2-oxoisovalerate dehydrogenase E1 component: SHEWBE_4196.
  L-Alanine <=> Pyruvate. L-Alanine + Glyoxylate <=> Pyruvate + Glycine (R00369, EC 2.6.1.44). Catalysed by alanine-glyoxylate transaminase / serine-glyoxylate transaminase / serine-pyruvate transaminase: SHEWBE_0015.
  2-(2'-Methylthio)ethylmalic acid <=> 3-(2'-Methylthio)ethylmalic acid (R08620, EC 4.2.1.170). Catalysed by 3-isopropylmalate/(R)-2-methylmalate dehydratase large subunit: leuC.
  Links 2-Oxo-5-methylthiopentanoic acid and Homomethionine. 2-Oxo-5-methylthiopentanoic acid + L-Amino acid <=> Homomethionine + 2-Oxo acid (R08622, EC 2.6.1.-). Catalysed by branched-chain amino acid aminotransferase: ilvE.
  2-(3'-Methylthio)propylmalic acid <=> 3-(3'-Methylthio)propylmalic acid (R08624, EC 4.2.1.170). Catalysed by 3-isopropylmalate/(R)-2-methylmalate dehydratase large subunit: leuC.
  Links 2-Oxo-6-methylthiohexanoic acid and Dihomomethionine. 2-Oxo-6-methylthiohexanoic acid + L-Amino acid <=> Dihomomethionine + 2-Oxo acid (R08626, EC 2.6.1.-). Catalysed by branched-chain amino acid aminotransferase: ilvE.
  2-(4'-Methylthio)butylmalic acid <=> 3-(4'-Methylthio)butylmalic acid (R08628, EC 4.2.1.170). Catalysed by 3-isopropylmalate/(R)-2-methylmalate dehydratase large subunit: leuC.
  2-(5'-Methylthio)pentylmalic acid <=> 3-(5'-Methylthio)pentylmalic acid (R08634, EC 4.2.1.170). Catalysed by 3-isopropylmalate/(R)-2-methylmalate dehydratase large subunit: leuC.
  2-(6'-Methylthio)hexylmalic acid <=> 3-(6'-Methylthio)hexylmalic acid (R08641, EC 4.2.1.170). Catalysed by 3-isopropylmalate/(R)-2-methylmalate dehydratase large subunit: leuC.
  2-(7'-Methylthio)heptylmalic acid <=> 3-(7'-Methylthio)heptylmalic acid (R08645, EC 4.2.1.170). Catalysed by 3-isopropylmalate/(R)-2-methylmalate dehydratase large subunit: leuC.

## Modules complete in this genome
  Valine/isoleucine biosynthesis, pyruvate => valine / 2-oxobutanoate => isoleucine (M00019)
  Ornithine biosynthesis, glutamate => ornithine (M00028)
  Citrate cycle, first carbon oxidation, oxaloacetate => 2-oxoglutarate (M00010)
  Citrate cycle, second carbon oxidation, 2-oxoglutarate => oxaloacetate (M00011)
  Leucine biosynthesis, 2-oxoisovalerate => 2-oxoisocaproate (M00432)
  Pyruvate oxidation, pyruvate => acetyl-CoA (M00307)
